Glycerophospholipid metabolism in an organism or community that the file does not name
Subsystem of S77_minglc_871_04-11-2021 (andreas-wagner-uzh/community-assembly-2022), a genome-scale metabolic model of an organism or community that the file does not name. It holds 6 reactions.
The model file names no subsystems; reactions are grouped by the subsystem or pathway that their identifiers have in BiGG, VMH, KEGG or MetaCyc, so a group may be only a fragment of its pathway.

1. sn-Glycerol-3-phosphate:(acceptor) 2-oxidoreductase
   FAD + Glycerol-3-phosphate <=> Glycerone-phosphate + fadh2  (cytosol)

2. sn-Glycerol-3-phosphate:NAD+ 2-oxidoreductase
   NAD + Glycerol-3-phosphate <=> NADH + H+ + Glycerone-phosphate  (cytosol)

3. S-Adenosyl-L-methionine:methylethanolamine phosphate
   S-Adenosyl-L-methionine + N-Methylethanolamine phosphate => S-Adenosyl-homocysteine + Phosphodimethylethanolamine  (cytosol)

4. S-Adenosyl-L-methionine:phosphodimethylethanolamine
   S-Adenosyl-L-methionine + H+ + Phosphodimethylethanolamine => S-Adenosyl-homocysteine + Phosphocholine  (cytosol)

5. Acetylcholine aectylhydrolase
   H2O + Acetylcholine => Acetate + chol  (cytosol)

6. Ethanolamine-phosphate phospho-lyase (deaminating)
   H2O + Phosphoethanolamine <=> Phosphate + NH3 + Acetaldehyde  (cytosol)